Cysteine and methionine metabolism in Streptobacillus moniliformis
Subsystem of 34105.52 (emmamglass/Bacterial_Pathogens_GENRE_Database), a genome-scale metabolic model of Streptobacillus moniliformis. It holds 13 reactions and 20 genes.
The model file names no subsystems; reactions are grouped by the subsystem or pathway that their identifiers have in BiGG, VMH, KEGG or MetaCyc, so a group may be only a fragment of its pathway.
The model names genes by KEGG entries, such as smf:Smon_0828. These are probably homologs, not this organism's own genes.

- 5-Methylthioadenosine + H2O <=> 5-Methylthio-D-ribose + Adenine in the cytosol. 5'-methylthioadenosine nucleosidase (EC 3.2.2.16, 3.2.2.9), encoded by smf:Smon_0828.
- H2O + S-Adenosyl-homocysteine <=> S-Ribosylhomocysteine + Adenine in the cytosol. S-Adenosyl-L-homocysteine homocysteinylribohydrolase (EC 3.2.2.9), encoded by smf:Smon_0828.
- L-Cystine + H2O <=> Thiocysteine + NH3 + Pyruvate in the cytosol. L-Cystine L-Cysteine-Lyase (Deaminating) (EC 4.4.1.1, 4.4.1.8), encoded by smf:Smon_1347.
- Sulfite + Mercaptopyruvate <=> H2S2O3 + Pyruvate in the cytosol. 3-Mercaptopyruvate:cyanide sulfurtransferase (EC 2.8.1.2), no gene assigned.
- (2R)-2-azaniumyl-4-{[(2R)-2-azaniumyl-2-carboxylatoethyl]sulfanyl}butanoate + H2O => Homocysteine + NH3 + Pyruvate in the cytosol. Beta-cystathionase (EC 4.4.1.8), encoded by smf:Smon_1347.
- 3-Mercaptolactate + NAD <=> Mercaptopyruvate + NADH + H+ in the cytosol. 3-Mercaptolactate:NAD+ oxidoreductase (EC 1.1.1.27), encoded by smf:Smon_0985.
- L-Glutamate + Mercaptopyruvate <=> 2-Oxoglutarate + L-Cysteine in the cytosol. CGT (EC 2.6.1.1, 2.6.1.3), encoded by smf:Smon_0549.
- L-Cysteate + 2-Oxoglutarate <=> 3-Sulfopyruvate + L-Glutamate in the cytosol. L-Cysteate:2-oxoglutarate aminotransferase (EC 2.6.1.1), encoded by smf:Smon_0549.
- 3-Sulfinoalanine + 2-Oxoglutarate <=> 3-Sulfinopyruvate + L-Glutamate in the cytosol. 3-Sulfino-L-Alanine:2-Oxoglutarate Aminotransferase (EC 2.6.1.1), encoded by smf:Smon_0549.
- H2O + L-Cysteine => NH3 + Pyruvate + H+ + H2S in the cytosol. L-Cysteine Hydrogen-Sulfide-Lyase (Deaminating; Pyruvate-Forming) (EC 4.1.99.1, 4.4.1.1, 4.4.1.28), encoded by smf:Smon_1347.
- H2O + L-Methionine + trdox <=> L-Methionine S-oxide + trdrd in the cytosol. L-methionine:oxidized-thioredoxin S-oxidoreductase (EC 1.8.4.13, 1.8.4.14), encoded by smf:Smon_1212.
- H2O + ATP + L-Methionine => Phosphate + PPi + S-Adenosyl-L-methionine + H+ in the cytosol. Methionine Adenosyltransferase (EC 2.5.1.6), encoded by smf:Smon_0415.
- DNA cytosine + S-Adenosyl-L-methionine <=> DNA 5-methylcytosine + S-Adenosyl-homocysteine + H+ in the cytosol. DNA (cytosine-5-)-methyltransferase (EC 2.1.1.37), encoded by mani:DP067_03585 or amij:EQM06_00700 or tped:TPE_0406 or smf:Smon_1245 or blau:DQQ01_14690 or mbh:MMB_0688 or btk:BT9727_0841 or ere:EUBREC_0628 or esu:EUS_06770 or smf:Smon_0060 or echg:FY206_05140 or phar:NCTC13077_01306 or sba:Sulba_1800 or smf:Smon_0160.